Pathway: Caprolactam degradation - Burkholderia pseudomallei NAU35A-3
KEGG pathway bpsa00930
Organism: Burkholderia pseudomallei NAU35A-3 (Prokaryotes > Bacteria > Betaproteobacteria > Burkholderia)
Genes are placed on KEGG's reference pathway by orthology. The organism may not use every step.
Class: Metabolism > Xenobiotics biodegradation and metabolism

Reactions:
* epsilon-Caprolactone => 6-Hydroxyhexanoic acid. epsilon-Caprolactone + H2O <=> 6-Hydroxyhexanoic acid (R03751, EC 3.1.1.17). Catalysed by gluconolactonase: BBU_3597.
* 5-Carboxy-2-pentenoyl-CoA => (3S)-3-Hydroxyadipyl-CoA. 5-Carboxy-2-pentenoyl-CoA + H2O <=> (3S)-3-Hydroxyadipyl-CoA (R06942, EC 4.2.1.17). Catalysed by enoyl-CoA hydratase: BBU_2510; 3-hydroxyacyl-CoA dehydrogenase / enoyl-CoA hydratase / 3-hydroxybutyryl-CoA epimerase: BBU_2040.
* (3S)-3-Hydroxyadipyl-CoA => 3-Oxoadipyl-CoA. (3S)-3-Hydroxyadipyl-CoA + NAD+ <=> 3-Oxoadipyl-CoA + NADH + H+ (R06941, EC 1.1.1.35). Catalysed by 3-hydroxyacyl-CoA dehydrogenase / enoyl-CoA hydratase / 3-hydroxybutyryl-CoA epimerase: BBU_2040.
* Cyclohexyl isocyanide => N-Cyclohexylformamide. N-Cyclohexylformamide <=> Cyclohexyl isocyanide + H2O (R05771, EC 4.2.1.103). Catalysed by cyclohexyl-isocyanide hydratase: BBU_4148.
* Cyclohexane => Cyclohexanol. Cyclohexane + Oxygen + NADH + H+ <=> Cyclohexanol + NAD+ + H2O (R06945, EC 1.14.15.3). Catalysed by alkane 1-monooxygenase: BBU_3210.
